Nucleotide interconversion in Acinetobacter baumannii AB TG2031
Subsystem of AGORA2 Acinetobacter baumannii AB TG2031, a genome-scale metabolic model of Acinetobacter baumannii AB TG2031, version 2.01. It holds 56 reactions and 30 genes.

- AMP + ATP ⇌ 2 ADP in the cytosol. Adenylate Kinase (EC 2.7.4.3), encoded by 1221280.3.3004_17.peg. Rhea 12976; KEGG R00127; MetaNetX MNXR95450.
- AMP + triphosphate(5-) ⇌ ADP + Diphosphate in the cytosol. adenylate kinase (Inorganic triphosphate) (EC 2.7.4.3), encoded by B777_RS0115495. MetaNetX MNXR480.
- AMP + GTP ⇌ ADP + GDP in the cytosol. Adentylate Kinase (GTP) (EC 2.7.4.10, 2.7.4.4), encoded by 1221280.3.3004_17.peg. MetaNetX MNXR95452.
- ATP → 3,5-cyclic AMP(1-) + Diphosphate in the cytosol. Adenylate Cyclase (EC 4.6.1.1), encoded by (B777_RS0101725 or B777_RS0111575) or (B777_RS0111575 or B777_RS0101725). Rhea 15392; KEGG R00089; MetaNetX MNXR95444.
- ADPribose + H2O → AMP + 2 H+ + alpha-D-Ribose 5-phosphate in the cytosol. ADPribose Diphosphatase (EC 3.6.1.13), encoded by B777_RS0109395. MetaNetX MNXR95480.
- L-aspartate + GTP + IMP → N6-(1,2-Dicarboxyethyl)-AMP + GDP + 2 H+ + phosphate in the cytosol. Adenylosuccinate Synthase (EC 6.3.4.4), encoded by 1221280.3.1027.peg. Rhea 15756; KEGG R01135; MetaNetX MNXR95495.
- P(1),P(4)-bis(5-adenosyl) tetraphosphate(4-) + H2O → 2 ADP + 2 H+ in the cytosol. Ap4A hydrolase (EC 3.6.1.41), encoded by B777_RS0110065. MetaNetX MNXR734.
- H2O + adenosine 3,5-bismonophosphate(4-) → AMP + phosphate in the cytosol. 3, 5-Bisphosphate Nucleotidase (EC 3.1.3.7, 3.1.3.97), encoded by B777_RS0101775. Rhea 10043; KEGG R00188; MetaNetX MNXR96321.
- ATP + CMP ⇌ ADP + CDP in the cytosol. Cytidylate Kinase (CMP) (EC 2.7.4.14, 2.7.4.25), encoded by B777_RS0101900. Rhea 11603; KEGG R00512; MetaNetX MNXR97047.
- AMP + CTP ⇌ ADP + CDP in the cytosol. adenylate kinase (CTP), encoded by 1221280.3.3004_17.peg.
- ATP + CDP ⇌ ADP + CTP in the cytosol. Nucleoside-Diphosphate Kinase (ATP:CDP) (EC 2.7.4.6), encoded by B777_RS0101050. Rhea 25240; KEGG R00570; MetaNetX MNXR101936.
- CTP + H2O + H+ → Ammonium + UTP in the cytosol. dCTP deaminase (EC 3.5.4.13), encoded by B777_RS0103290. MetaNetX MNXR82167.
- ATP + Ammonium + UTP → ADP + CTP + 2 H+ + phosphate in the cytosol. CTP Synthase (NH3) (EC 6.3.4.2), encoded by B777_RS0115335. Rhea 16600; KEGG R00571; MetaNetX MNXR96944.
- ATP + UDP ⇌ ADP + UTP in the cytosol. Nucleoside-Diphosphate Kinase (ATP:UDP) (EC 2.7.4.6), encoded by 1221280.3.200_16.peg. Rhea 25101; KEGG R00156; MetaNetX MNXR101935.
- AMP + UTP ⇌ ADP + UDP in the cytosol. Uridine triphosphate:AMP phosphotransferase (EC 2.7.4.10), encoded by 1221280.3.3004_17.peg. MetaNetX MNXR73615.
- CDP + Reduced thioredoxin → dCDP + H2O + Oxidized thioredoxin in the cytosol. Ribonucleoside-Diphosphate Reductase (CDP) (EC 1.17.4.1), encoded by B777_RS0103505 or B777_RS0103495. KEGG R02024; MetaNetX MNXR104064.
- AMP + dCTP ⇌ ADP + dCDP in the cytosol. adenylate kinase (dCTP), encoded by 1221280.3.3004_17.peg.
- ATP + dCMP ⇌ ADP + dCDP in the cytosol. Cytidylate Kinase (dCMP) (EC 2.7.4.13, 2.7.4.14, 2.7.4.25), encoded by B777_RS0101900. Rhea 25097; KEGG R01665; MetaNetX MNXR97053.
- ATP + dCDP ⇌ ADP + dCTP in the cytosol. Nucleoside-Diphosphate Kinase (ATP:dCDP) (EC 2.7.4.6), encoded by B777_RS0101050. Rhea 27681; KEGG R02326; MetaNetX MNXR101939.
- dCTP + H2O + H+ → dUTP + Ammonium in the cytosol. dCTP deaminase (EC 3.5.4.13), encoded by B777_RS0103290. Rhea 22683; KEGG R02325; MetaNetX MNXR97201.
- AMP + dUTP ⇌ ADP + dUDP in the cytosol. adenylate kinase (dUTP), encoded by 1221280.3.3004_17.peg.
- ATP + dUDP ⇌ ADP + dUTP in the cytosol. Nucleoside-Diphosphate Kinase (ATP:dUDP) (EC 2.7.4.6), encoded by B777_RS0101050. Rhea 28585; KEGG R02331; MetaNetX MNXR101938.
- ATP + dGMP ⇌ ADP + dGDP in the cytosol. Deoxyguanylate Kinase (dGMP:ATP) (EC 2.7.4.12, 2.7.4.13, 2.7.4.8), encoded by B777_RS0114620. Rhea 12700; KEGG R02090; MetaNetX MNXR97320.
- AMP + dGTP ⇌ ADP + dGDP in the cytosol. adenylate kinase (dGTP), encoded by 1221280.3.3004_17.peg.
- ATP + dGDP ⇌ ADP + dGTP in the cytosol. Nucleoside-Diphosphate Kinase (ATP:dGDP) (EC 2.7.4.6), encoded by B777_RS0101050. Rhea 27693; KEGG R01857; MetaNetX MNXR96118.
- Deoxyuridine + phosphate ⇌ 2-Deoxy-D-ribose 1-phosphate + uracil in the cytosol. Deoxyuridine Phosphorylase (EC 2.4.2.1, 2.4.2.2, 2.4.2.3, 2.4.2.4), encoded by B777_RS0108860. Rhea 22827; KEGG R02484; MetaNetX MNXR97818.
- H2O + Hypoxanthine + NAD+ → H+ + NADH + Xanthine in the cytosol. hypoxanthine dehydrogenase (EC 1.17.1.4), encoded by B777_RS0112375 or B777_RS0112370 or B777_RS0112370. Rhea 24673; KEGG R01768; MetaNetX MNXR100747.
- phosphate + xanthosine ⇌ alpha-D-Ribose 1-phosphate + Xanthine in the cytosol. Purine-Nucleoside Phosphorylase (Xanthosine) (EC 2.4.2.-, 2.4.2.1), encoded by B777_RS0108860. Rhea 27641; KEGG R02297; MetaNetX MNXR103349.
- Adenosine + phosphate ⇌ Adenine + alpha-D-Ribose 1-phosphate in the cytosol. Purine-Nucleoside Phosphorylase (Adenosine) (EC 2.4.2.1), encoded by B777_RS0108860. Rhea 27645; KEGG R01561; MetaNetX MNXR103343.
- H2O + IMP + NAD+ → H+ + NADH + Xanthosine 5-phosphate in the cytosol. IMP Dehydrogenase (EC 1.1.1.205), encoded by 1221280.3.2613_19.peg. Rhea 11711; KEGG R01130; MetaNetX MNXR100830.
- ATP + L-glutamine + H2O + Xanthosine 5-phosphate → AMP + L-glutamate + GMP + 2 H+ + Diphosphate in the cytosol. GMP Synthase (EC 6.3.5.2), encoded by 1221280.3.3312_17.peg. Rhea 11683; KEGG R01231; MetaNetX MNXR100384.
- ATP + GMP ⇌ ADP + GDP in the cytosol. Guanylate Kinase (GMP:ATP) (EC 2.7.4.8), encoded by B777_RS0114620. Rhea 20783; KEGG R00332; MetaNetX MNXR100144.
- dATP + GMP ⇌ dADP + GDP in the cytosol. guanylate kinase (GMPdATP) (EC 2.7.4.8), encoded by B777_RS0114620. MetaNetX MNXR69139.
- AMP + dATP ⇌ ADP + dADP in the cytosol. adenylate kinase (dATP), encoded by 1221280.3.3004_17.peg.
- ATP + dADP ⇌ ADP + dATP in the cytosol. Nucleoside-Diphosphate Kinase (ATP:dADP) (EC 2.7.4.6), encoded by B777_RS0101050. Rhea 27677; KEGG R01137; MetaNetX MNXR101940.
- ATP + dAMP(2-) ⇌ ADP + dADP in the cytosol. ATP:AMP Phosphotransferase Ec:2.7.4.11, encoded by B777_RS0115495. MetaNetX MNXR68634.
- GMP + H2O → Guanosine + phosphate in the cytosol. 5-Nucleotidase (GMP) (EC 3.1.3.5), encoded by B777_RS0117945. Rhea 27717; KEGG R01227; MetaNetX MNXR100381.
- H2O + Xanthosine 5-phosphate → phosphate + xanthosine in the cytosol. 5-Nucleotidase (XMP) (EC 3.1.3.5), encoded by B777_RS0117945. Rhea 28533; KEGG R02719; MetaNetX MNXR102029.
- ATP + GDP ⇌ ADP + GTP in the cytosol. Nucleoside-Diphosphate Kinase (ATP:GDP) (EC 2.7.4.6), encoded by B777_RS0101050. Rhea 27689; KEGG R00330; MetaNetX MNXR96119.
- dAMP(2-) + H2O → 2-deoxyadenosine + phosphate in the cytosol. 5-Nucleotidase (dAMP) (EC 3.1.3.5, 3.1.3.89), encoded by B777_RS0117945. Rhea 29374; KEGG R02088; MetaNetX MNXR102036.
- 2-deoxyadenosine + H2O + H+ → Deoxyinosine + Ammonium in the cytosol. Deoxyadenosine Deaminase (EC 3.5.4.4), encoded by B777_RS0118125 or B777_RS0105270. Rhea 28193; KEGG R02556; MetaNetX MNXR97076.
- AMP + H2O → Adenosine + phosphate in the cytosol. 5-Nucleotidase (AMP) (EC 3.1.3.5), encoded by B777_RS0117945. Rhea 29378; KEGG R00183; MetaNetX MNXR102037.
- dGMP + H2O → Deoxyguanosine + phosphate in the cytosol. 5-Nucleotidase (dGMP) (EC 3.1.3.5, 3.1.3.89), encoded by B777_RS0117945. Rhea 29382; KEGG R01968; MetaNetX MNXR102038.
- H2O + Guanosine 3,5-bis(diphosphate) → GDP + Diphosphate in the cytosol. guanosine-3,5-bis(diphosphate) 3-diphosphatase (EC 3.1.7.2), encoded by B777_RS0101440 or B777_RS0114630. MetaNetX MNXR69771.
- ADP + Reduced thioredoxin → dADP + H2O + Oxidized thioredoxin in the cytosol. Ribonucleoside-Diphosphate Reductase (ADP) (EC 1.17.4.1), encoded by B777_RS0103505 or B777_RS0103495. KEGG R02017; MetaNetX MNXR104060.
- GDP + Reduced thioredoxin → dGDP + H2O + Oxidized thioredoxin in the cytosol. Ribonucleoside-Diphosphate Reductase (GDP) (EC 1.17.4.1), encoded by B777_RS0103505 or B777_RS0103495. KEGG R02019; MetaNetX MNXR104062.
- Reduced thioredoxin + UDP → dUDP + H2O + Oxidized thioredoxin in the cytosol. Ribonucleoside-Diphosphate Reductase (UDP) (EC 1.17.4.1), encoded by B777_RS0103505 or B777_RS0103495. KEGG R02018; MetaNetX MNXR104066.
- ATP + H+ + sulfate → 5-adenylyl sulfate(2-) + Diphosphate in the cytosol. Sulfate Adenylyltransferase (EC 2.7.7.4), encoded by 1221280.3.3027_9.peg or 1221280.3.3028_10.peg. KEGG R00529; MetaNetX MNXR104240.
- 5-adenylyl sulfate(2-) + ATP → ADP + H+ + Phosphoadenosine phosphosulfate in the cytosol. Adenylyl-Sulfate Kinase (EC 2.7.1.25), encoded by 1221280.3.3027_9.peg. Rhea 24155; KEGG R00509; MetaNetX MNXR95159.
- dUMP + 5,10-Methylenetetrahydrofolate → 7,8-Dihydrofolate + dTMP in the cytosol. Thymidylate Synthase (EC 2.1.1.45), encoded by 1221280.3.2244_20.peg. KEGG R02101; MetaNetX MNXR104889.
- ATP + dTMP → ADP + dTDP in the cytosol. DTMP Kinase (EC 2.7.4.12, 2.7.4.13, 2.7.4.9), encoded by B777_RS0100305. Rhea 13520; KEGG R02094; MetaNetX MNXR97804.
- AMP + dTTP ⇌ ADP + dTDP in the cytosol. adenylate kinase (dTTP), encoded by 1221280.3.3004_17.peg.
- ATP + dTDP ⇌ ADP + dTTP in the cytosol. Nucleoside-Diphosphate Kinase (ATP:dTDP) (EC 2.7.4.6), encoded by B777_RS0101050. Rhea 27685; KEGG R02093; MetaNetX MNXR101937.
- ATP + UMP ⇌ ADP + UDP in the cytosol. UMP Kinase (EC 2.7.4.14, 2.7.4.22, 2.7.4.4), no gene assigned. KEGG R00158; MetaNetX MNXR105118.
- Cytidine + ITP(3-) → CMP + H+ + IDP(3-) in the cytosol. ITPcytidine 5-phosphotransferase (EC 2.7.4.14), encoded by B777_RS0101900. MetaNetX MNXR73711.
- ATP + IDP(3-) ⇌ ADP + ITP(3-) in the cytosol. Nucleoside-Diphosphate Kinase (ATP:IDP) (EC 2.7.4.6), encoded by B777_RS0101050. Rhea 30350; KEGG R00722; MetaNetX MNXR101941.